blankName (saracardoso/Metabolic_Models): Phenylalanine metabolism
Organism: Homo sapiens
6 reactions and 3 genes.

1. Phenylalanine Transaminase, Mitochondrial (MAR01616), EC 2.6.1.58
   AKG + phenylalanine ⇌ glutamate + phenylpyruvate  (mitochondria)
   Genes: GOT2 or TAT

2. Formation of Phenyl-Lactate (MAR09936), EC 1.1.1.28
   NAD+ + Phenyllactate → H+ + NADH + phenylpyruvate  (cytosol) Closed in the default model.

3. Hydroxylation of 3- (3-Hydroxyphenyl)Propionate (MAR09971), EC 3.1.1.4
   H+ + NADPH + O2 + 3-(3-Hydroxy-Phenyl)Propionate → H2O + NADP+ + 3-(3-Hydroxy-Phenyl)Propionate Hydroxy Derivative  (cytosol)
   Evidence: PMID 11375750

4. Glucuronidation of 3- (3-Hydroxyphenyl)Propionate Hydroxy Derivative (MAR10443)
   UDP-glucuronate + 3-(3-Hydroxy-Phenyl)Propionate Hydroxy Derivative → H+ + UDP + 3-(3-Hydroxy-Phenyl)Propionate Hydroxy Derivative Glucuronide  (cytosol)
   Evidence: PMID 11375750

5. Phenylacetate Coenzyme A Ligase, Mitochondrial (MAR11295)
   ATP + CoA + phenylacetate → AMP + PPi + phenylacetyl-CoA  (mitochondria) Closed in the default model.

6. Glycine-N-Acetyltransferase (MAR10459)
   glycine + phenylacetyl-CoA → CoA + H+ + phenylacetylglycine  (mitochondria)
   Genes: GLYAT
   Evidence: PMID 18854818, 21591676 Closed in the default model.

Genes: GOT2, TAT, GLYAT